Amino sugar and nucleotide sugar metabolism in Centipeda flueggei ATCC 43531
Subsystem of 638302.3 (emmamglass/ProbioticsAndWomensHealth), a genome-scale metabolic model of Centipeda flueggei ATCC 43531. It holds 24 reactions and 23 genes.
The model file names no subsystems; reactions are grouped by the subsystem or pathway that their identifiers have in BiGG, VMH, KEGG or MetaCyc, so a group may be only a fragment of its pathway.
Identifiers like dax:FDQ92_14875 are KEGG genes, often of other species, which seem to stand in for this genome's matching genes.

- Undecaprenylphosphate + UDP-L-Ara4FN + H+ <-> Undecaprenyl phosphate alpha-L-Ara4FN + UDP in the cytosol. Udp-4-Deoxy-4-Formamido-L-Arabinose:Undecaprenyl-Phosphate 4-Deoxy-4-Formamido-L-Arabinosyltransferase (EC 2.4.2.-, 2.7.8.30), encoded by dax:FDQ92_14875 or cpot:FOB25_18995.
- CDP-glucose -> CDP-4-dehydro-6-deoxy-D-glucose + H2O in the cytosol. CDPglucose 4,6-hydro-lyase (EC 4.2.1.45), encoded by sele:ADJ74_03135.
- CDP-4-dehydro-3,6-dideoxy-D-glucose + H2O + NAD <-> NADH + H+ + CDP-4-dehydro-6-deoxy-D-glucose in the cytosol. CDP-4-dehydro-3,6-dideoxy-D-glucose:NAD+ 3-oxydoreductase (EC 1.17.1.1), encoded by sele:ADJ74_03130.
- H2O + NADP + CDP-4-dehydro-3,6-dideoxy-D-glucose <-> NADPH + H+ + CDP-4-dehydro-6-deoxy-D-glucose in the cytosol. CDP-4-dehydro-3,6-dideoxy-D-glucose:NADP+ 3-oxydoreductase (EC 1.17.1.1), encoded by sele:ADJ74_03130.
- GLUM + ATP <-> D-Glucosamine phosphate + ADP + H+ in the cytosol. Atp:D-Glucosamine 6-Phosphotransferase (EC 2.7.1.1, 2.7.1.8), encoded by sele:ADJ74_06025 or selo:AXE86_09025.
- D-Glucosamine phosphate <-> D-Glucosamine1-phosphate in the cytosol. Phosphoglucosamine Mutase (EC 5.4.2.10), encoded by sele:ADJ74_02055.
- D-Glucosamine1-phosphate + Acetyl-CoA -> CoA + H+ + N-Acetyl-D-glucosamine1-phosphate in the cytosol. Glucosamine-1-Phosphate N-Acetyltransferase (EC 2.3.1.157), encoded by selo:AXE86_10485.
- N-Acetyl-D-glucosamine1-phosphate + UTP <-> PPi + UDP-N-acetylglucosamine in the cytosol. Udp-N-Acetylglucosamine Diphosphorylase (EC 2.7.7.23), encoded by selo:AXE86_10485.
- UDP-N-acetylglucosamine <-> UDP-N-acetyl-D-mannosamine in the cytosol. UDP-N-acetyl-D-glucosamine 2-epimerase (EC 5.1.3.14), encoded by sele:ADJ74_06005.
- H2O + 2 NAD + UDP-N-acetyl-D-mannosamine <-> UDP-N-acetyl-D-mannosaminouronate + 2 NADH + 3 H+ in the cytosol. UDP-N-acetyl-D-mannosamine:NAD+ 1-oxidoreductase (EC 1.1.1.-, 1.1.1.336), encoded by psor:RSJ16_13895.
- UDP-N-acetylglucosamine <-> UDP-N-acetyl-D-galactosamine in the cytosol. UDP-N-acetyl-D-glucosamine 4-epimerase (EC 5.1.3.2, 5.1.3.7), encoded by sele:ADJ74_01315.
- UDP-N-acetylglucosamine + Phosphoenolpyruvate -> UDP-N-acetylglucosamine enolpyruvate + Phosphate in the cytosol. Phosphoenolpyruvate:Udp-N-Acetyl-D-Glucosamine 1-Carboxyvinyl-Transferase (EC 2.5.1.7), encoded by sele:ADJ74_05705.
- NADP + UDP-MurNAc <-> UDP-N-acetylglucosamine enolpyruvate + NADPH + H+ in the cytosol. UDP-N-acetylmuramate:NADP+ oxidoreductase (EC 1.1.1.158, 1.3.1.98), encoded by sele:ADJ74_09940.
- UDP-MurNAc + NAD <-> NADH + H+ + UDP-N-acetylglucosamine enolpyruvate in the cytosol. UDP-N-acetylmuramate:NADP+ oxidoreductase (EC 1.1.1.158, 1.3.1.98), encoded by sele:ADJ74_09940.
- UDP-N-acetylglucosamine -> UDP-2-acetamido-2,6-dideoxy-beta-L-arabino-4-hexulose + H2O in the cytosol. Udp-N-Acetylglucosamine Hydro-Lyase (Inverting; Udp-2-Acetamido-2,6-Dideoxy-Beta-L-Arabino-Hexos-4-Ulose-Forming) (EC 4.2.1.115), encoded by sele:ADJ74_06605.
- UDP-2-acetamido-4-amino-2,4,6-trideoxy-beta-L-altrose + 2-Oxoglutarate <-> L-Glutamate + UDP-2-acetamido-2,6-dideoxy-beta-L-arabino-4-hexulose in the cytosol. Udp-4-Amino-4,6-Dideoxy-N-Acetyl-Beta-L-Altrosamine:2-Oxoglutarate Aminotransferase (EC 2.6.1.92), encoded by cni:Calni_0710.
- N-Acetyl-D-glucosamine 6-phosphate + H2O <-> Acetate + D-Glucosamine phosphate in the cytosol. N-Acetyl-D-glucosamine-6-phosphate amidohydrolase (EC 3.5.1.25), encoded by sele:ADJ74_04290.
- H2O + D-Glucosamine phosphate <-> NH3 + 6-O-phosphonato-beta-D-fructofuranose in the cytosol. D-Glucosamine-6-Phosphate Aminohydrolase (Ketol Isomerizing) (EC 3.5.99.6), encoded by sele:ADJ74_04285.
- Chitobiose + H2O <-> 2 N-Acetyl-beta-D-glucosamine in the cytosol. chitobiose N-acetylglucosaminohydrolase (EC 3.2.1.52), encoded by aaxa:NCTC10138_00181.
- UDP-2-acetamido-4-amino-2,4,6-trideoxy-beta-L-altrose + Acetyl-CoA -> CoA + H+ + UDP-2,4-bis(acetamido)-2,4,6-trideoxy-beta-L-altropyranose in the cytosol. acetyl-CoA:UDP-4-amino-4,6-dideoxy-N-acetyl-beta-L-altrosamine 4-N-acetyltransferase (EC 2.3.1.-, 2.3.1.202), encoded by cno:NT01CX_1889.
- UDP-2,4-bis(acetamido)-2,4,6-trideoxy-beta-L-altropyranose + H2O <-> 2,4-Bis(acetamido)-2,4,6-trideoxy-beta-L-altropyranose + UDP in the cytosol. UDP-2,4-bis(acetamido)-2,4,6-trideoxy-beta-L-altropyranose hydrolase (EC 3.6.1.57), encoded by sele:ADJ74_06635.
- H2O + Phosphoenolpyruvate + 2,4-Bis(acetamido)-2,4,6-trideoxy-beta-L-altropyranose -> 5,7-Bis(acetylamino)-3,5,7,9-tetradeoxy-L-glycero-alpha-L-manno-2-nonulopyranosonic acid + Phosphate in the cytosol. phosphoenolpyruvate:2,4-bis(acetylamino)-2,4,6-trideoxy-beta-L-altropyranose transferase (phosphate-hydrolysing, 2,7-acetylamino-transfering, 2-carboxy-2-oxoethyl-forming) (EC 2.5.1.97), encoded by dat:HRM2_36740.
- N-Acetyl-D-glucosamine 6-phosphate <-> N-Acetylmannosamine 6-phosphate in the cytosol. N-Acetyl-D-glucosamine 6-phosphate 2-epimerase (EC 5.1.3.9), encoded by sele:ADJ74_04295.
- 5-acetamido-3,5-dideoxy-D-glycero-beta-D-galacto-non-2-ulopyranosonate <-> N-Acetyl-D-mannosamine + Pyruvate in the cytosol. N-Acetylneuraminate pyruvate-lyase (N-acetyl-D-mannosamine-forming) (EC 4.1.3.3), encoded by sele:ADJ74_04300.